Microbial metabolism in diverse environments - Campylobacter coli CVM N29710
KEGG pathway ccc01120
Organism: Campylobacter coli CVM N29710 (Prokaryotes > Bacteria > Campylobacterota > Campylobacter)
Derived from the reference map by orthology, which does not show that the pathway is active here.
Class: Pathway map

Pentose phosphate pathway, non-oxidative phase, fructose-6P => ribose-5P (module M00007, complete in this genome):
1) D-Fructose 6-phosphate + D-Glyceraldehyde 3-phosphate <=> D-Erythrose 4-phosphate + D-Xylulose 5-phosphate (R01067, EC 2.2.1.1). Catalysed by transketolase: G157_00550.
2) D-Erythrose 4-phosphate + D-Fructose 6-phosphate <=> Sedoheptulose 7-phosphate + D-Glyceraldehyde 3-phosphate. Sedoheptulose 7-phosphate + D-Glyceraldehyde 3-phosphate <=> D-Erythrose 4-phosphate + D-Fructose 6-phosphate (R08575, EC 2.2.1.2). Catalysed by transaldolase: G157_07295.
3) Sedoheptulose 7-phosphate + D-Glyceraldehyde 3-phosphate <=> D-Ribose 5-phosphate + D-Xylulose 5-phosphate (R01641, EC 2.2.1.1). Catalysed by transketolase: G157_00550.
4) D-Xylulose 5-phosphate <=> D-Ribulose 5-phosphate. D-Ribulose 5-phosphate <=> D-Xylulose 5-phosphate (R01529, EC 5.1.3.1). Catalysed by ribulose-phosphate 3-epimerase: G157_06390.
5) D-Ribulose 5-phosphate <=> D-Ribose 5-phosphate. Reaction R01056. No gene is listed for this step.

Dissimilatory nitrate reduction, nitrate => ammonia (module M00530, complete in this genome):
1) Nitrate => Nitrite. Nitrite + Acceptor + H2O <=> Nitrate + Reduced acceptor (R00798, EC 1.7.99.-). Catalysed by nitrate reductase (cytochrome): G157_05015; nitrate reductase (cytochrome), electron transfer subunit: G157_05000. Alternatively: 2 Ferrocytochrome + Nitrate <=> 2 Ferricytochrome + Nitrite + H2O (R03071, EC 1.9.6.1). Catalysed by nitrate reductase (cytochrome): G157_05015.
2) Nitrite <=> Ammonia. Ammonia + 2 H2O + 6 Ferricytochrome c <=> Nitrite + 6 Ferrocytochrome c + 6 H+ (R05712, EC 1.7.2.2). Catalysed by nitrite reductase (cytochrome c-552): G157_02040.

Phosphate acetyltransferase-acetate kinase pathway, acetyl-CoA => acetate (module M00579, complete in this genome):
1) Acetyl-CoA <=> Acetyl phosphate. Acetyl-CoA + Orthophosphate <=> CoA + Acetyl phosphate (R00230, EC 2.3.1.8). Catalysed by phosphate acetyltransferase: G157_05395.
2) Acetyl phosphate <=> Acetate. ATP + Acetate <=> ADP + Acetyl phosphate (R00315, EC 2.7.2.1). Catalysed by acetate kinase: G157_05390.

Reductive citrate cycle (Arnon-Buchanan cycle) (module M00173, partly present):
1) Acetyl-CoA <=> Pyruvate. 2 Reduced ferredoxin + Acetyl-CoA + CO2 + 2 H+ <=> 2 Oxidized ferredoxin + Pyruvate + CoA (R01196, EC 1.2.7.1, 1.2.7.11). Catalysed by 2-oxoglutarate/2-oxoacid ferredoxin oxidoreductase subunit alpha: oorA (G157_05985); 2-oxoglutarate/2-oxoacid ferredoxin oxidoreductase subunit beta: oorB (G157_05980); pyruvate-ferredoxin/flavodoxin oxidoreductase: G157_01510. Alternatively: Pyruvate + CoA + Oxidized flavodoxin <=> Acetyl-CoA + CO2 + Reduced flavodoxin (R10866, EC 1.2.8.1). Catalysed by pyruvate-ferredoxin/flavodoxin oxidoreductase: G157_01510.
2) Pyruvate <=> Phosphoenolpyruvate. Reaction R00199 or R00206. No gene is listed for this step.
3) Phosphoenolpyruvate <=> Oxaloacetate. Reaction R00345. No gene is listed for this step.
- Alternative to steps 2-3: Pyruvate <=> Oxaloacetate. ATP + Pyruvate + HCO3- <=> ADP + Orthophosphate + Oxaloacetate (R00344, EC 6.4.1.1). Catalysed by pyruvate carboxylase subunit A: G157_03790; pyruvate carboxylase subunit B: G157_04125.
4) Oxaloacetate <=> (S)-Malate. (S)-Malate + NAD+ <=> Oxaloacetate + NADH + H+ (R00342, EC 1.1.1.37). Catalysed by malate dehydrogenase: G157_06005.
5) (S)-Malate <=> Fumarate. (S)-Malate <=> Fumarate + H2O (R01082, EC 4.2.1.2). Catalysed by fumarate hydratase, class II: fumC (G157_02005).
6) Fumarate <=> Succinate. Quinone + Succinate <=> Hydroquinone + Fumarate (R02164, EC 1.3.5.1). Catalysed by succinate dehydrogenase flavoprotein subunit: G157_06595; succinate dehydrogenase iron-sulfur subunit: frdB (G157_06590); succinate dehydrogenase subunit C: G157_06600.
7) Succinate <=> Succinyl-CoA. ATP + Succinate + CoA <=> ADP + Orthophosphate + Succinyl-CoA (R00405, EC 6.2.1.5). Catalysed by succinyl-CoA synthetase alpha subunit: G157_05995; succinyl-CoA synthetase beta subunit: sucC (G157_06000).
8) Succinyl-CoA <=> 2-Oxoglutarate. 2 Reduced ferredoxin + Succinyl-CoA + CO2 + 2 H+ <=> 2 Oxidized ferredoxin + 2-Oxoglutarate + CoA (R01197, EC 1.2.7.11, 1.2.7.3). Catalysed by 2-oxoglutarate/2-oxoacid ferredoxin oxidoreductase subunit alpha: oorA; 2-oxoglutarate/2-oxoacid ferredoxin oxidoreductase subunit beta: oorB; 2-oxoglutarate ferredoxin oxidoreductase subunit delta: oorD (G157_05990); 2-oxoglutarate ferredoxin oxidoreductase subunit gamma: oorC (G157_05975).
9) 2-Oxoglutarate <=> Isocitrate. Isocitrate + NADP+ <=> 2-Oxoglutarate + CO2 + NADPH + H+ (R00267, EC 1.1.1.42). Catalysed by isocitrate dehydrogenase: G157_06010.
10) Isocitrate <=> cis-Aconitate. Isocitrate <=> cis-Aconitate + H2O (R01900, EC 4.2.1.3). Catalysed by aconitate hydratase 2 / 2-methylisocitrate dehydratase: G157_04735.
11) cis-Aconitate <=> Citrate. Citrate <=> cis-Aconitate + H2O (R01325, EC 4.2.1.3). Catalysed by aconitate hydratase 2 / 2-methylisocitrate dehydratase: G157_04735.
12) Citrate <=> (3S)-Citryl-CoA. Reaction R01322. No gene is listed for this step.
13) (3S)-Citryl-CoA <=> Oxaloacetate + Acetyl-CoA. Reaction R00354. No gene is listed for this step.

Reductive pentose phosphate cycle (Calvin cycle) (module M00165, partly present):
1) CO2 + D-Ribulose 1,5-bisphosphate <=> 3-Phospho-D-glycerate. Reaction R00024. No gene is listed for this step.
2) 3-Phospho-D-glycerate <=> 3-Phospho-D-glyceroyl phosphate. ATP + 3-Phospho-D-glycerate <=> ADP + 3-Phospho-D-glyceroyl phosphate (R01512, EC 2.7.2.3). Catalysed by phosphoglycerate kinase: pgk (G157_01835).
3) 3-Phospho-D-glyceroyl phosphate <=> D-Glyceraldehyde 3-phosphate. Reaction R01061 or R01063. No gene is listed for this step.
4) D-Glyceraldehyde 3-phosphate <=> Glycerone phosphate (R01015, EC 5.3.1.1). Catalysed by triosephosphate isomerase (TIM): tpiA (G157_01840).
5) D-Glyceraldehyde 3-phosphate + Glycerone phosphate <=> D-Fructose 1,6-bisphosphate. D-Fructose 1,6-bisphosphate <=> Glycerone phosphate + D-Glyceraldehyde 3-phosphate (R01068, EC 4.1.2.13). Catalysed by fructose-bisphosphate aldolase, class II: G157_02530.
6) D-Fructose 1,6-bisphosphate <=> D-Fructose 6-phosphate. D-Fructose 1,6-bisphosphate + H2O <=> D-Fructose 6-phosphate + Orthophosphate (R00762, EC 3.1.3.11). Catalysed by fructose-1,6-bisphosphatase I: G157_04715.
7) D-Fructose 6-phosphate + D-Glyceraldehyde 3-phosphate <=> D-Erythrose 4-phosphate + D-Xylulose 5-phosphate. Reaction R01067 (G157_00550), as in step 1 of module M00007.
8) D-Erythrose 4-phosphate + Glycerone phosphate <=> Sedoheptulose 1,7-bisphosphate. Sedoheptulose 1,7-bisphosphate <=> Glycerone phosphate + D-Erythrose 4-phosphate (R01829, EC 4.1.2.13). Catalysed by fructose-bisphosphate aldolase, class II: G157_02530.
9) From the product of step 7: D-Erythrose 4-phosphate + D-Fructose 6-phosphate <=> Sedoheptulose 7-phosphate + D-Glyceraldehyde 3-phosphate. Reaction R08575 (G157_07295), as in step 2 of module M00007.
10) From the product of step 8: Sedoheptulose 1,7-bisphosphate <=> Sedoheptulose 7-phosphate. Reaction R01845. No gene is listed for this step.
11) Sedoheptulose 7-phosphate + D-Glyceraldehyde 3-phosphate <=> D-Ribose 5-phosphate + D-Xylulose 5-phosphate. Reaction R01641 (G157_00550), as in step 3 of module M00007.
12) D-Ribose 5-phosphate <=> D-Ribulose 5-phosphate. Reaction R01056. No gene is listed for this step.
13) From the product of step 11: D-Xylulose 5-phosphate <=> D-Ribulose 5-phosphate. Reaction R01529 (G157_06390), as in step 4 of module M00007.
14) D-Ribulose 5-phosphate <=> D-Ribulose 1,5-bisphosphate. Reaction R01523. No gene is listed for this step.

Pentose phosphate pathway (Pentose phosphate cycle) (module M00004, partly present):
1) beta-D-Glucose 6-phosphate <=> D-Glucono-1,5-lactone 6-phosphate. Reaction R02736 or R10907. No gene is listed for this step.
2) D-Glucono-1,5-lactone 6-phosphate <=> 6-Phospho-D-gluconate. Reaction R02035. No gene is listed for this step.
3) 6-Phospho-D-gluconate <=> D-Ribulose 5-phosphate. Reaction R01528 or R10221. No gene is listed for this step.
4) D-Ribulose 5-phosphate <=> D-Xylulose 5-phosphate. Reaction R01529 (G157_06390), as in step 4 of module M00007.
5) From the product of step 3: D-Ribulose 5-phosphate <=> D-Ribose 5-phosphate. Reaction R01056. No gene is listed for this step.
6) D-Ribose 5-phosphate + D-Xylulose 5-phosphate <=> Sedoheptulose 7-phosphate + D-Glyceraldehyde 3-phosphate. Reaction R01641 (G157_00550), as in step 3 of module M00007.
7) Sedoheptulose 7-phosphate + D-Glyceraldehyde 3-phosphate <=> D-Erythrose 4-phosphate + D-Fructose 6-phosphate. Reaction R08575 (G157_07295), as in step 2 of module M00007.
8) D-Erythrose 4-phosphate + D-Xylulose 5-phosphate <=> D-Fructose 6-phosphate + D-Glyceraldehyde 3-phosphate. Reaction R01067 (G157_00550), as in step 1 of module M00007.
9) D-Fructose 6-phosphate <=> alpha-D-Glucose 6-phosphate. alpha-D-Glucose 6-phosphate <=> D-Fructose 6-phosphate (R13199, EC 5.3.1.9). Catalysed by glucose-6-phosphate isomerase: G157_01220.
10) alpha-D-Glucose 6-phosphate <=> beta-D-Glucose 6-phosphate (R02739, EC 5.3.1.9). Catalysed by glucose-6-phosphate isomerase: G157_01220.

Methylcitrate cycle (module M00982, partly present):
1) Oxaloacetate + Propanoyl-CoA <=> 2-Methylcitrate. 2-Methylcitrate + CoA <=> Propanoyl-CoA + Oxaloacetate + H2O (R00931, EC 2.3.3.5). Catalysed by 2-methylcitrate synthase: G157_07340.
2) 2-Methylcitrate <=> 2-Methyl-trans-aconitate. Reaction R11263. No gene is listed for this step.
3) 2-Methyl-trans-aconitate <=> (Z)-But-2-ene-1,2,3-tricarboxylate. Reaction R11264. No gene is listed for this step.
- Alternative to steps 2-3: 2-Methylcitrate <=> (Z)-But-2-ene-1,2,3-tricarboxylate. 2-Methylcitrate <=> (Z)-But-2-ene-1,2,3-tricarboxylate + H2O (R04424, EC 4.2.1.79). Catalysed by 2-methylcitrate dehydratase: prpD (G157_07335).
4) (Z)-But-2-ene-1,2,3-tricarboxylate <=> (2S,3R)-3-Hydroxybutane-1,2,3-tricarboxylate. (2S,3R)-3-Hydroxybutane-1,2,3-tricarboxylate <=> (Z)-But-2-ene-1,2,3-tricarboxylate + H2O (R04425, EC 4.2.1.99). Catalysed by aconitate hydratase 2 / 2-methylisocitrate dehydratase: G157_04735.
5) (2S,3R)-3-Hydroxybutane-1,2,3-tricarboxylate <=> Succinate. (2S,3R)-3-Hydroxybutane-1,2,3-tricarboxylate <=> Pyruvate + Succinate (R00409, EC 4.1.3.30). Catalysed by methylisocitrate lyase: prpB (G157_07345).
6) Succinate <=> Fumarate. Reaction R02164 (G157_06595, frdB, G157_06600), as in step 6 of module M00173.
7) Fumarate <=> (S)-Malate. Reaction R01082 (fumC), as in step 5 of module M00173.
8) (S)-Malate <=> Oxaloacetate. Reaction R00342 (G157_06005), as in step 4 of module M00173. Alternatively: (S)-Malate + Quinone <=> Oxaloacetate + Hydroquinone (R00361, EC 1.1.5.4). Catalysed by malate dehydrogenase (quinone): G157_06675.

Further reactions:
- Acetyl-CoA <=> Malonyl-CoA. ATP + Acetyl-CoA + HCO3- <=> ADP + Orthophosphate + Malonyl-CoA (R00742, EC 6.4.1.2). Catalysed by acetyl-CoA carboxylase, biotin carboxylase subunit: G157_02370; acetyl-CoA carboxylase carboxyl transferase subunit alpha: G157_06445; acetyl-CoA carboxylase carboxyl transferase subunit beta: G157_08050; acetyl-CoA carboxylase biotin carboxyl carrier protein: G157_02365.
- 2-Hydroxymuconate <=> gamma-Oxalocrotonate (R03966, EC 5.3.2.6). Catalysed by 4-oxalocrotonate tautomerase: G157_02565, G157_07395.
- 2-Hydroxy-5-methyl-cis,cis-muconate <=> 2-Oxo-5-methyl-cis-muconate (R05389, EC 5.3.2.6). Catalysed by 4-oxalocrotonate tautomerase: G157_02565, G157_07395.
- Oxaloacetate + Acetyl-CoA <=> Citrate. Citrate + CoA <=> Acetyl-CoA + H2O + Oxaloacetate (R00351, EC 2.3.3.1, 2.3.3.5). Catalysed by citrate synthase: G157_08270; 2-methylcitrate synthase: G157_07340.
- Isocitrate <=> Oxalosuccinate. Isocitrate + NADP+ <=> Oxalosuccinate + NADPH + H+ (R01899, EC 1.1.1.42). Catalysed by isocitrate dehydrogenase: G157_06010.
- Oxalosuccinate <=> 2-Oxoglutarate. Oxalosuccinate <=> 2-Oxoglutarate + CO2 (R00268, EC 1.1.1.42). Catalysed by isocitrate dehydrogenase: G157_06010.
- 2-Oxoglutarate <=> L-Glutamate. L-Glutamate + NADP+ + H2O <=> 2-Oxoglutarate + Ammonia + NADPH + H+ (R00248, EC 1.4.1.13). Catalysed by glutamate synthase (NADPH) large chain: G157_00055; glutamate synthase (NADPH) small chain: gltD (G157_00060).
- L-Lysine <=> D-Lysine (R00460, EC 5.1.1.10). Catalysed by amino-acid racemase: G157_00405.
- Glycine <=> L-Serine. 5,10-Methylenetetrahydrofolate + Glycine + H2O <=> Tetrahydrofolate + L-Serine (R00945, EC 2.1.2.1). Catalysed by glycine hydroxymethyltransferase: G157_06630.
- 2-Phospho-D-glycerate <=> Phosphoenolpyruvate. 2-Phospho-D-glycerate <=> Phosphoenolpyruvate + H2O (R00658, EC 4.2.1.11). Catalysed by enolase 1/2/3: eno (G157_08235).
- Acetate <=> Acetyl-CoA. ATP + Acetate + CoA <=> AMP + Diphosphate + Acetyl-CoA (R00235, EC 6.2.1.1). Catalysed by acetyl-CoA synthetase: G157_01210.
- 10-Formyltetrahydrofolate <=> 5,10-Methenyltetrahydrofolate. 5,10-Methenyltetrahydrofolate + H2O <=> 10-Formyltetrahydrofolate + H+ (R01655, EC 3.5.4.9). Catalysed by methylenetetrahydrofolate dehydrogenase (NADP+) / methenyltetrahydrofolate cyclohydrolase: G157_04640.
- 5,10-Methenyltetrahydrofolate <=> 5,10-Methylenetetrahydrofolate. 5,10-Methylenetetrahydrofolate + NADP+ <=> 5,10-Methenyltetrahydrofolate + NADPH (R01220, EC 1.5.1.5). Catalysed by methylenetetrahydrofolate dehydrogenase (NADP+) / methenyltetrahydrofolate cyclohydrolase: G157_04640.
- 5,10-Methylenetetrahydrofolate <=> 5-Methyltetrahydrofolate. 5-Methyltetrahydrofolate + NAD+ <=> 5,10-Methylenetetrahydrofolate + NADH + H+ (R07168, EC 1.5.1.54). Catalysed by methylenetetrahydrofolate reductase (NADH): G157_02920.
- (2R)-3-Sulfolactate <=> 3-Sulfopyruvate. (2R)-3-Sulfolactate + NAD+ <=> 3-Sulfopyruvate + NADH + H+ (R07136, EC 1.1.1.37). Catalysed by malate dehydrogenase: G157_06005.
- L-Aspartate <=> 4-Phospho-L-aspartate. ATP + L-Aspartate <=> ADP + 4-Phospho-L-aspartate (R00480, EC 2.7.2.4). Catalysed by aspartate kinase: G157_02460.
- 4-Phospho-L-aspartate <=> L-Aspartate 4-semialdehyde. L-Aspartate 4-semialdehyde + Orthophosphate + NADP+ <=> 4-Phospho-L-aspartate + NADPH + H+ (R02291, EC 1.2.1.11). Catalysed by aspartate-semialdehyde dehydrogenase: G157_03860.
- D-Altronate <=> 2-Dehydro-3-deoxy-D-gluconate. D-Altronate <=> 2-Dehydro-3-deoxy-D-gluconate + H2O (R01540, EC 4.2.1.7). Catalysed by altronate dehydratase small subunit: G157_06230; altronate dehydratase large subunit: G157_06225.
- Oxaloacetate <=> Phosphoenolpyruvate. ATP + Oxaloacetate <=> ADP + Phosphoenolpyruvate + CO2 (R00341, EC 4.1.1.49). Catalysed by phosphoenolpyruvate carboxykinase (ATP): G157_04130.
- (S)-Malate <=> Pyruvate + CO2. (S)-Malate + NADP+ <=> Pyruvate + CO2 + NADPH + H+ (R00216, EC 1.1.1.40). Catalysed by malate dehydrogenase (oxaloacetate-decarboxylating)(NADP+): G157_02385.
- Sulfate <=> Adenylyl sulfate. ATP + Sulfate <=> Diphosphate + Adenylyl sulfate (R00529, EC 2.7.7.4). Catalysed by sulfate adenylyltransferase: G157_00785.
- Glycolaldehyde <=> Glycolate. Glycolaldehyde + NAD+ + H2O <=> Glycolate + NADH + H+ (R01333, EC 1.2.1.21). Catalysed by lactaldehyde dehydrogenase / glycolaldehyde dehydrogenase: G157_06195.
- Glycolate <=> Glyoxylate. Glycolate + Oxygen <=> Glyoxylate + Hydrogen peroxide (R00475, EC 1.1.3.15). Catalysed by glycolate dehydrogenase FAD-linked subunit: G157_02845; glycolate dehydrogenase iron-sulfur subunit: G157_04035.
- Glycolate <=> Glyoxylate. Glycolate + Acceptor <=> Glyoxylate + Reduced acceptor (R00476, EC 1.1.99.14). Catalysed by glycolate dehydrogenase FAD-linked subunit: G157_02845; glycolate dehydrogenase iron-sulfur subunit: G157_04035.
- Pyruvate <=> Phosphoenolpyruvate. ATP + Pyruvate <=> ADP + Phosphoenolpyruvate (R00200, EC 2.7.1.40). Catalysed by pyruvate kinase: G157_06680.
- L-Glutamate <=> L-Glutamine. 2 L-Glutamate + NADP+ <=> L-Glutamine + 2-Oxoglutarate + NADPH + H+ (R00114, EC 1.4.1.13). Catalysed by glutamate synthase (NADPH) large chain: G157_00055; glutamate synthase (NADPH) small chain: gltD.
- L-Glutamate <=> L-Glutamyl-tRNA(Glu). tRNA(Glu) + L-Glutamate + ATP <=> L-Glutamyl-tRNA(Glu) + Diphosphate + AMP (R05578, EC 6.1.1.17). Catalysed by glutamyl-tRNA synthetase: gltX (G157_02380), G157_04690.
- L-Glutamyl-tRNA(Glu) <=> (S)-4-Amino-5-oxopentanoate. L-Glutamyl-tRNA(Glu) + NADPH + H+ <=> (S)-4-Amino-5-oxopentanoate + tRNA(Glu) + NADP+ (R04109, EC 1.2.1.70). Catalysed by glutamyl-tRNA reductase: hemA (G157_05955).
- (S)-4-Amino-5-oxopentanoate <=> 5-Aminolevulinate. 5-Aminolevulinate <=> (S)-4-Amino-5-oxopentanoate (R02272, EC 5.4.3.8). Catalysed by glutamate-1-semialdehyde 2,1-aminomutase: G157_04650.
- 5-Aminolevulinate <=> Porphobilinogen. 2 5-Aminolevulinate <=> Porphobilinogen + 2 H2O (R00036, EC 4.2.1.24). Catalysed by porphobilinogen synthase: G157_04015.
- Porphobilinogen <=> Hydroxymethylbilane. 4 Porphobilinogen + H2O <=> Hydroxymethylbilane + 4 Ammonia (R00084, EC 2.5.1.61). Catalysed by hydroxymethylbilane synthase: hemC (G157_05940).
- Hydroxymethylbilane <=> Uroporphyrinogen III. Hydroxymethylbilane <=> Uroporphyrinogen III + H2O (R03165, EC 4.2.1.75). Catalysed by uroporphyrinogen-III synthase: hemD (G157_03535).
- 3-Phospho-D-glycerate <=> 3-Phosphonooxypyruvate. 3-Phospho-D-glycerate + NAD+ <=> 3-Phosphonooxypyruvate + NADH + H+ (R01513, EC 1.1.1.95). Catalysed by D-3-phosphoglycerate dehydrogenase / 2-oxoglutarate reductase: G157_04330.
- D-Ribose 5-phosphate <=> 5-Phospho-alpha-D-ribose 1-diphosphate. ATP + D-Ribose 5-phosphate <=> AMP + 5-Phospho-alpha-D-ribose 1-diphosphate (R01049, EC 2.7.6.1). Catalysed by ribose-phosphate pyrophosphokinase: G157_04200.
- L-Serine <=> O-Acetyl-L-serine. L-Serine + Acetyl-CoA <=> O-Acetyl-L-serine + CoA (R00586, EC 2.3.1.30). Catalysed by serine O-acetyltransferase: G157_05105.
- Hydrogen sulfide + O-Acetyl-L-serine <=> Acetate + L-Cysteine. O-Acetyl-L-serine + Hydrogen sulfide <=> L-Cysteine + Acetate (R00897, EC 2.5.1.47). Catalysed by cysteine synthase: G157_04230.
- L-Serine <=> 5,10-Methylenetetrahydromethanopterin. L-Serine + 5,6,7,8-Tetrahydromethanopterin <=> 5,10-Methylenetetrahydromethanopterin + Glycine + H2O (R09099, EC 2.1.2.1). Catalysed by glycine hydroxymethyltransferase: G157_06630.
- 2-Phospho-D-glycerate <=> 3-Phospho-D-glycerate (R01518, EC 5.4.2.12). Catalysed by 2,3-bisphosphoglycerate-independent phosphoglycerate mutase: G157_06475.
- alpha-D-Glucose 6-phosphate <=> beta-D-Fructose 6-phosphate (R02740, EC 5.3.1.9). Catalysed by glucose-6-phosphate isomerase: G157_01220.
- 4-Hydroxybenzoate <=> Phenol. 4-Hydroxybenzoate <=> Phenol + CO2 (R01238, EC 4.1.1.61). Catalysed by flavin prenyltransferase: G157_05080.
- Formate <=> CO2. Formate + NAD+ <=> H+ + CO2 + NADH (R00519, EC 1.17.1.9). Catalysed by formate dehydrogenase major subunit: G157_01325, G157_01330; formate dehydrogenase iron-sulfur subunit: G157_01335.
- L-Aspartate 4-semialdehyde <=> (2S,4S)-4-Hydroxy-2,3,4,5-tetrahydrodipicolinate. L-Aspartate 4-semialdehyde + Pyruvate <=> (2S,4S)-4-Hydroxy-2,3,4,5-tetrahydrodipicolinate + H2O (R10147, EC 4.3.3.7). Catalysed by 4-hydroxy-tetrahydrodipicolinate synthase: G157_04870.
- 5-Hydroxyisourate <=> 5-Hydroxy-2-oxo-4-ureido-2,5-dihydro-1H-imidazole-5-carboxylate. 5-Hydroxyisourate + H2O <=> 5-Hydroxy-2-oxo-4-ureido-2,5-dihydro-1H-imidazole-5-carboxylate (R06601, EC 3.5.2.17). Catalysed by 5-hydroxyisourate hydrolase: G157_05265.
- Ammonia <=> L-Glutamine. ATP + L-Glutamate + Ammonia <=> ADP + Orthophosphate + L-Glutamine (R00253, EC 6.3.1.2). Catalysed by glutamine synthetase: G157_05345.
- 3'-Phosphoadenylyl sulfate <=> Adenylyl sulfate. 3'-Phosphoadenylyl sulfate + H2O <=> Adenylyl sulfate + Orthophosphate (R00508, EC 3.1.3.7). Catalysed by 3'(2'), 5'-bisphosphate nucleotidase: G157_08265.
- D-Glucose 1-phosphate <=> UDP-glucose. UTP + D-Glucose 1-phosphate <=> Diphosphate + UDP-glucose (R00289, EC 2.7.7.9). Catalysed by UTP--glucose-1-phosphate uridylyltransferase: G157_01215.
- O-Phospho-L-serine <=> L-Serine. O-Phospho-L-serine + H2O <=> L-Serine + Orthophosphate (R00582, EC 3.1.3.3). Catalysed by phosphoserine phosphatase: G157_07290.
- Ethanol <=> Acetaldehyde. Ethanol + NADP+ <=> Acetaldehyde + NADPH + H+ (R00746, EC 1.1.1.2). Catalysed by alcohol dehydrogenase (NADP+): G157_01145.
- D-Fructose 1-phosphate <=> Glycerone phosphate. D-Fructose 1-phosphate <=> Glycerone phosphate + D-Glyceraldehyde (R02568, EC 4.1.2.13). Catalysed by fructose-bisphosphate aldolase, class II: G157_02530.
- D-Glucose 1-phosphate <=> alpha-D-Glucose 6-phosphate (R00959, EC 5.4.2.2). Catalysed by phosphomannomutase / phosphoglucomutase: G157_01810.
- L-Homoserine <=> O-Phospho-L-homoserine. ATP + L-Homoserine <=> ADP + O-Phospho-L-homoserine (R01771, EC 2.7.1.39). Catalysed by homoserine kinase: G157_08015.
- O-Phospho-L-homoserine <=> L-Threonine. O-Phospho-L-homoserine + H2O <=> L-Threonine + Orthophosphate (R01466, EC 4.2.3.1). Catalysed by threonine synthase: G157_04840.
- L-Homoserine <=> L-Aspartate 4-semialdehyde. L-Homoserine + NAD+ <=> L-Aspartate 4-semialdehyde + NADH + H+ (R01773, EC 1.1.1.3). Catalysed by homoserine dehydrogenase: G157_07710.
- L-Homoserine <=> L-Aspartate 4-semialdehyde. L-Homoserine + NADP+ <=> L-Aspartate 4-semialdehyde + NADPH + H+ (R01775, EC 1.1.1.3). Catalysed by homoserine dehydrogenase: G157_07710.
- L-Homoserine <=> O-Succinyl-L-homoserine. Succinyl-CoA + L-Homoserine <=> CoA + O-Succinyl-L-homoserine (R01777, EC 2.3.1.46). Catalysed by homoserine O-succinyltransferase/O-acetyltransferase: G157_08480.
- (S)-Lactaldehyde <=> (S)-Lactate. (S)-Lactaldehyde + NAD+ + H2O <=> (S)-Lactate + NADH + H+ (R01446, EC 1.2.1.22). Catalysed by lactaldehyde dehydrogenase / glycolaldehyde dehydrogenase: G157_06195.
- (S)-Lactate <=> Pyruvate. (S)-Lactate + NAD+ <=> Pyruvate + NADH + H+ (R00703, EC 1.1.1.27). Catalysed by L-lactate dehydrogenase: G157_03095.
- N-Succinyl-LL-2,6-diaminoheptanedioate <=> LL-2,6-Diaminoheptanedioate. N-Succinyl-LL-2,6-diaminoheptanedioate + H2O <=> Succinate + LL-2,6-Diaminoheptanedioate (R02734, EC 3.5.1.18). Catalysed by succinyl-diaminopimelate desuccinylase: G157_03730.
- LL-2,6-Diaminoheptanedioate <=> meso-2,6-Diaminoheptanedioate (R02735, EC 5.1.1.7). Catalysed by diaminopimelate epimerase: dapF (G157_01245).
- meso-2,6-Diaminoheptanedioate <=> L-Lysine. meso-2,6-Diaminoheptanedioate <=> L-Lysine + CO2 (R00451, EC 4.1.1.20). Catalysed by diaminopimelate decarboxylase: G157_07080.
- O-Phospho-L-serine <=> 3-Phosphonooxypyruvate. O-Phospho-L-serine + 2-Oxoglutarate <=> 3-Phosphonooxypyruvate + L-Glutamate (R04173, EC 2.6.1.52). Catalysed by phosphoserine aminotransferase: G157_07000.
- 2,3,4,5-Tetrahydrodipicolinate <=> (2S,4S)-4-Hydroxy-2,3,4,5-tetrahydrodipicolinate. 2,3,4,5-Tetrahydrodipicolinate + NAD+ + H2O <=> (2S,4S)-4-Hydroxy-2,3,4,5-tetrahydrodipicolinate + NADH + H+ (R04198, EC 1.17.1.8). Catalysed by 4-hydroxy-tetrahydrodipicolinate reductase: G157_07650.
- 2,3,4,5-Tetrahydrodipicolinate <=> (2S,4S)-4-Hydroxy-2,3,4,5-tetrahydrodipicolinate. 2,3,4,5-Tetrahydrodipicolinate + NADP+ + H2O <=> (2S,4S)-4-Hydroxy-2,3,4,5-tetrahydrodipicolinate + NADPH + H+ (R04199, EC 1.17.1.8). Catalysed by 4-hydroxy-tetrahydrodipicolinate reductase: G157_07650.
- 2,3,4,5-Tetrahydrodipicolinate <=> N-Succinyl-2-L-amino-6-oxoheptanedioate. Succinyl-CoA + 2,3,4,5-Tetrahydrodipicolinate + H2O <=> CoA + N-Succinyl-2-L-amino-6-oxoheptanedioate (R04365, EC 2.3.1.117). Catalysed by 2,3,4,5-tetrahydropyridine-2,6-dicarboxylate N-succinyltransferase: G157_00805.
- N-Succinyl-LL-2,6-diaminoheptanedioate <=> N-Succinyl-2-L-amino-6-oxoheptanedioate. N-Succinyl-LL-2,6-diaminoheptanedioate + 2-Oxoglutarate <=> N-Succinyl-2-L-amino-6-oxoheptanedioate + L-Glutamate (R04475, EC 2.6.1.17). Catalysed by acetylornithine/N-succinyldiaminopimelate aminotransferase: G157_07570.
- Phenylacetonitrile <=> Phenylacetic acid. Phenylacetonitrile + 2 H2O <=> Phenylacetic acid + Ammonia (R07855, EC 3.5.5.1). Catalysed by nitrilase: G157_03665.
- Benzonitrile <=> Benzoate. Benzonitrile + 2 H2O <=> Benzoate + Ammonia (R05591, EC 3.5.5.1). Catalysed by nitrilase: G157_03665.
- 2-Dehydro-3-deoxy-L-fuconate <=> (S)-Lactaldehyde. 2-Dehydro-3-deoxy-L-fuconate <=> Pyruvate + (S)-Lactaldehyde (R13181, EC 4.1.2.64). Catalysed by 2-dehydro-3-deoxy-L-fuconate aldolase: G157_06235.
- beta-L-Fucopyranose <=> L-Fucono-1,5-lactone. beta-L-Fucopyranose + NADP+ <=> L-Fucono-1,5-lactone + NADPH + H+ (R13105, EC 1.1.1.435). Catalysed by L-fucose dehydrogenase: G157_06215.

Modules complete in this genome:
- Pentose phosphate pathway, non-oxidative phase, fructose-6P => ribose-5P (M00007)
- Dissimilatory nitrate reduction, nitrate => ammonia (M00530)
- Phosphate acetyltransferase-acetate kinase pathway, acetyl-CoA => acetate (M00579)

Related pathways:
- Glycolysis / Gluconeogenesis; Citrate cycle (TCA cycle); Pentose phosphate pathway; Fructose and mannose metabolism; Purine metabolism; Glycine, serine and threonine metabolism; Lysine biosynthesis; Tyrosine metabolism; Phenylalanine metabolism; Inositol phosphate metabolism; Pyruvate metabolism; Aminobenzoate degradation; Glyoxylate and dicarboxylate metabolism; Methane metabolism; Carbon fixation by Calvin cycle; Other carbon fixation pathways; Vitamin B6 metabolism; Nicotinate and nicotinamide metabolism; Nitrogen metabolism; Sulfur metabolism
